workspaceWorkingMsiModel25Aug (franciscozorrilla/Chalmers-iGEM2018): Heparan sulfate degradation
Organism: an organism or community that the file does not name
29 reactions.

1. HMR_7225, EC 3.2.1.166
   m02040c + m02054g => m00205g + m02080l

2. HMR_7226, EC 3.1.6.14
   m02040c + m02080l => m02055l + m02946c

3. HMR_7227, EC 3.10.1.1
   m02040c + m02055l => m02066l + m02946c

4. HMR_7228, EC 2.3.1.78
   m01261c + m02066l => m01597c + m02073l

5. HMR_7229, EC 3.2.1.50
   m02040c + m02073l => m02074l + m02527c

6. HMR_7230, EC 3.2.1.76
   m02040c + m02074l => m02075l + m02384c

7. HMR_7231, EC 3.1.6.14
   m02040c + m02075l => m02076l + m02946c

8. HMR_7232, EC 3.10.1.1
   m02040c + m02076l => m02077l + m02946c

9. HMR_7233, EC 2.3.1.78
   m01261c + m02077l => m01597c + m02078l

10. HMR_7234, EC 3.2.1.50
   m02040c + m02078l => m02079l + m02527c

11. HMR_7235, EC 3.2.1.31
   m02040c + m02079l => m01973c + m02056l

12. HMR_7236
   m02040c + m02056l => m02057l + m02946c

13. HMR_7237, EC 3.1.6.14
   m02040c + m02057l => m02058l + m02946c

14. HMR_7238, EC 3.10.1.1
   m02040c + m02058l => m02059l + m02946c

15. HMR_7239, EC 2.3.1.78
   m01261c + m02059l => m01597c + m02060l

16. HMR_7240, EC 3.2.1.50
   m02040c + m02060l => m02061l + m02527c

17. HMR_7241, EC 3.1.6.13
   m02040c + m02061l => m02062l + m02946c

18. HMR_7242, EC 3.2.1.76
   m02040c + m02062l => m02063l + m02384c

19. HMR_7243
   m02040c + m02063l => m02064l + m02946c

20. HMR_7244, EC 3.10.1.1
   m02040c + m02064l => m02065l + m02946c

21. HMR_7245, EC 2.3.1.78
   m01261c + m02065l => m01597c + m02067l

22. HMR_7246, EC 3.2.1.50
   m02040c + m02067l => m02068l + m02527c

23. HMR_7247, EC 3.1.6.13
   m02040c + m02068l => m02069l + m02946c

24. HMR_7248, EC 3.2.1.76
   m02040c + m02069l => m02070l + m02384c

25. HMR_7249
   m02040c + m02070l => m02071l + m02946c

26. HMR_7250, EC 3.2.1.50
   m02040c + m02071l => m02072l + m02527c

27. HMR_7571, EC 3.2.1.31
   m02040c + m02141l => m01973c + m02140l

28. HMR_7572, EC 3.2.1.52
   m02040c + m02140l => m02139l + m02527c

29. HMR_7573
   2 m02040c + m02139l => m01973c + m02527c